TRUNC_050 (petemeng/metagenomics-best-practices): glyoxylate assimilation
Organism: an organism or community that the file does not name
6 reactions and 3 genes.

- L-Citramalyl-CoA ⇌ Pyruvate + H+ + Acetyl-CoA in the cytosol. (3S)-citramalyl-CoA pyruvate-lyase (acetyl-CoA-forming) (EC 4.1.3.25), encoded by TRUNC_050__k141_13458_21.
- Malyl-CoA ⇌ Glyoxalate + Acetyl-CoA in the cytosol. (3S)-3-carboxy-3-hydroxypropanoyl-CoA glyoxylate-lyase (acetyl-CoA-forming) (EC 4.1.3.24), encoded by TRUNC_050__k141_13458_21.
- Acetyl-CoA + carboxybiotin → Malonyl-CoA + BIOT in the cytosol. Acetyl-CoA carbon-dioxide ligase (EC 2.1.3.15), encoded by TRUNC_050__k141_21507_15.
- Acetyl-CoA + Carboxybiotin-carboxyl-carrier protein → Malonyl-CoA + Holo-[carboxylase] in the cytosol. Acetyl-CoA:carbon-dioxide ligase (ADP-forming) (EC 2.1.3.15), encoded by TRUNC_050__k141_21507_15.
- ATP + H2CO3 + Holo-[carboxylase] → H+ + ADP + Phosphate + Carboxybiotin-carboxyl-carrier protein in the cytosol. biotin-carboxyl-carrier-protein:carbon-dioxide ligase (ADP-forming) (EC 6.3.4.14), encoded by TRUNC_050__k141_21507_57.
- H+ + Glyoxalate + Propionyl-CoA ⇌ L-erythro-3-Methylmalyl-CoA in the cytosol. L-erythro-3-Methylmalyl-CoA glyoxylate-lyase (propanoyl-CoA-forming) (EC 4.1.3.24), encoded by TRUNC_050__k141_13458_21.

Genes: TRUNC_050__k141_13458_21, TRUNC_050__k141_21507_15, TRUNC_050__k141_21507_57